Path2Models BMID000000141421: Stilbenoid, diarylheptanoid and gingerol biosynthesis
Organism: Bacillus cereus (strain ATCC 10987)
1 reaction and 4 genes.
The model assigns no subsystems; reactions are grouped by the KEGG pathway of their KEGG reaction, so a group may be only a fragment of its pathway. Arrows are two-way because the pipeline did not curate directions.

- piceatannol ⇌ trans-resveratrol in the intracellular. R04257 (EC 1.14.-.-), encoded by BCE_2654 or BCE_2659 or BCE_2696 or BCE_3251. KEGG R04257.